One subsystem of Bordetella_SEED_model (Devlin-Moyer/macaw), a genome-scale metabolic model of an organism or community that the file does not name: 10 reactions and 8 genes.
The model file names no subsystems; reactions are grouped by the subsystem or pathway that their identifiers have in BiGG, VMH, KEGG or MetaCyc, so a group may be only a fragment of its pathway.

reaction | equation | compartment | EC | gene rule | PMID
Nicotinamide amidohydrolase | H2O + Nicotinamide → NH3 + Niacin | cytosol_0 | 3.5.1.19, 3.5.1.4 | BP3506 | -
Nicotinate D ribonucleotide diphosphate phosphoribosyltransferase | PPi + Nicotinate ribonucleotide ⇌ PRPP + Niacin | cytosol_0 | 2.4.2.11 | BP3583 | -
Nicotinate nucleotide pyrophosphate phosphoribosyltransferase carboxylating | H+ + PRPP + Quinolinate → CO2 + PPi + Nicotinate ribonucleotide | cytosol_0 | 2.4.2.19 | BP3725 | -
ATP:nicotinamide-nucleotide adenylyltransferase | ATP + Nicotinate ribonucleotide ⇌ PPi + Deamido-NAD | cytosol_0 | 2.7.7.1, 2.7.7.18 | BP2311 or BP2311 | -
Deamido-NAD+:L-glutamine amido-ligase (AMP-forming) | H2O + ATP + L-Glutamine + Deamido-NAD → NAD + PPi + AMP + L-Glutamate + 2 H+ | cytosol_0 | 6.3.5.1 | BP2700 | -
deamido NAD plus ammonia ligase AMP forming | ATP + NH3 + Deamido-NAD → NAD + PPi + AMP + 2 H+ | cytosol_0 | 6.3.1.5, 6.3.5.1 | BP2700 | -
NADPH:NAD+ oxidoreductase (B-specific) | NAD + NADPH ⇌ NADH + NADP | cytosol_0 | 1.6.1.1, 1.6.1.2, 1.6.1.3 | BP2897 | -
ATP:N-ribosylnicotinamide 5'-phosphotransferase | ATP + N-Ribosylnicotinamide ⇌ ADP + H+ + Nicotinamide ribonucleotide | cytosol_0 | 2.7.1.22 | BP1754 | -
ATP:nicotinamide-nucleotide adenylyltransferase | ATP + Nicotinamide ribonucleotide ⇌ NAD + PPi | cytosol_0 | 2.7.7.1, 2.7.7.18 | BP2311 | -
ATP:NAD+ 2'-phosphotransferase | ATP + NAD ⇌ NADP + ADP + H+ | cytosol_0 | 2.7.1.23 | BP2505 | -

Subsystem: Nicotinate and nicotinamide metabolism